Exopolysaccharide biosynthesis - Phaeobacter inhibens 2.10
KEGG pathway pgl00543
Organism: Phaeobacter inhibens 2.10 (Prokaryotes > Bacteria > Alphaproteobacteria > Phaeobacter)
Genes are placed on KEGG's reference pathway by orthology. The organism may not use every step.
Class: Metabolism > Glycan biosynthesis and metabolism

Extracellular polysaccharides or exopolysaccharides (EPS) are diverse macromolecules synthesized by microorganisms and secreted into the surrounding environment. Major parts of biofilms for bacterial communities are formed by exopolysaccharides, such as colonic acid, alginate, Psl polysaccharide, poly-N-acetyl-glucosamine and vibrio polysaccharide. Other examples of EPSs include amylovoran and stewartan in plant-pathogenic bacteria, as well as industrially used xanthan.

Genes
cysE (PGA2_c17390): serine acetyltransferase CysE [K00640; EC 2.3.1.30]
PGA2_239p0380: sugar transferase [K16566]
PGA2_239p0100: putative glycosyl transferase [K16557; EC 2.4.-.-]
exoL (PGA2_239p0120): succinoglycan biosynthesis protein ExoL [K16558; EC 2.-.-.-]
PGA2_239p0110: putative glycosyl transferase [K16556; EC 2.4.-.-]
PGA2_239p0050: putative glycosyl transferase [K16555; EC 2.4.-.-]
PGA2_239p0060: putative glycosyl transferase [K16555; EC 2.4.-.-]
